A KEGG organism pathway
Organism: Saccoglossus kowalevskii (acorn worm) (Eukaryotes > Animals > other Deuterostomes > Hemichordates) (part 7 of 11)
Derived from the reference map by orthology, which does not show that the pathway is active here.

## Further reactions
- L-Aspartate <=> N-Acetyl-L-aspartate. N-Acetyl-L-aspartate + H2O <=> Acetate + L-Aspartate (R00488, EC 3.5.1.15). Catalysed by aspartoacylase: 100371739.
- D-Aspartate <=> Oxaloacetate. D-Aspartate + H2O + Oxygen <=> Oxaloacetate + Ammonia + Hydrogen peroxide (R00359, EC 1.4.3.1). Catalysed by D-aspartate oxidase: 102804603, 102805201, 102805436, 102809880.
- Acetate <=> Acetyl adenylate. ATP + Acetate <=> Diphosphate + Acetyl adenylate (R00316, EC 6.2.1.1). Catalysed by acetyl-CoA synthetase: 100373834, 100378537.
- Acetyl adenylate <=> Acetyl-CoA. Acetyl adenylate + CoA <=> AMP + Acetyl-CoA (R00236, EC 6.2.1.1). Catalysed by acetyl-CoA synthetase: 100373834, 100378537.
- Acetaldehyde <=> Acetate. Acetaldehyde + NAD+ + H2O <=> Acetate + NADH + H+ (R00710, EC 1.2.1.3). Catalysed by aldehyde dehydrogenase (NAD+): 100367555, 100373465, 100375876, 100377174; aldehyde dehydrogenase family 9 member A1: 100373270; aldehyde dehydrogenase family 7 member A1: 100370075.
- Pyruvate <=> (R)-Lactate. (R)-Lactate + 2 Ferricytochrome c <=> Pyruvate + 2 Ferrocytochrome c + 2 H+ (R00197, EC 1.1.2.4). Catalysed by D-lactate dehydrogenase (cytochrome): 100368037, 100377100.
- Acetyl phosphate <=> Acetate. Acetyl phosphate + H2O <=> Acetate + Orthophosphate (R00317, EC 3.6.1.7). Catalysed by acylphosphatase: 100373319.
- Pyruvate <=> Acetyl-CoA. Pyruvate + CoA + NAD+ <=> Acetyl-CoA + CO2 + NADH + H+ (R00209, EC 1.2.1.104). Catalysed by pyruvate dehydrogenase E1 component subunit alpha: 100377167; pyruvate dehydrogenase E1 component subunit beta: Pdhb (100370872); dihydrolipoyl dehydrogenase: 100375492; pyruvate dehydrogenase E2 component (dihydrolipoyllysine-residue acetyltransferase): 100376086.
- Pyruvate <=> (S)-Lactate. (S)-Lactate + NAD+ <=> Pyruvate + NADH + H+ (R00703, EC 1.1.1.27). Catalysed by L-lactate dehydrogenase: 100371086, 100372507.
- Pyruvate <=> L-Cysteine. L-Cysteine + H2O <=> Hydrogen sulfide + Pyruvate + Ammonia (R00782, EC 4.4.1.1, 4.4.1.13, 4.4.1.28). Catalysed by kynurenine---oxoglutarate transaminase / cysteine-S-conjugate beta-lyase / glutamine---phenylpyruvate transaminase: 102808740; cystathionine gamma-lyase: 100367547, 100370087, 100373567; L-cysteine desulfhydrase: 100366607.
- L-Cystine <=> Thiocysteine. L-Cystine + H2O <=> Pyruvate + Ammonia + Thiocysteine (R02408, EC 4.4.1.1, 4.4.1.13). Catalysed by kynurenine---oxoglutarate transaminase / cysteine-S-conjugate beta-lyase / glutamine---phenylpyruvate transaminase: 102808740; cystathionine gamma-lyase: 100367547, 100370087, 100373567.
- L-Cysteate <=> 3-Sulfopyruvate. L-Cysteate + 2-Oxoglutarate <=> 3-Sulfopyruvate + L-Glutamate (R02433, EC 2.6.1.1). Catalysed by aspartate aminotransferase, cytoplasmic: 100371200; aspartate aminotransferase, mitochondrial: 100370510, 100371531, 100377105.
- Pyruvate <=> Mercaptopyruvate. Mercaptopyruvate + Thioredoxin <=> Hydrogen sulfide + Pyruvate + Thioredoxin disulfide (R03105, EC 2.8.1.2). Catalysed by thiosulfate/3-mercaptopyruvate sulfurtransferase: 100372198, 100377238, 100378431, 100378582.
- D-Cysteine <=> Pyruvate. D-Cysteine + H2O <=> Hydrogen sulfide + Ammonia + Pyruvate (R01874, EC 4.4.1.15). Catalysed by D-cysteine desulfhydrase: 100375969, 100378838.
- 3-Sulfinylpyruvate <=> 3-Sulfino-L-alanine. 3-Sulfino-L-alanine + 2-Oxoglutarate <=> 3-Sulfinylpyruvate + L-Glutamate (R02619, EC 2.6.1.1). Catalysed by aspartate aminotransferase, cytoplasmic: 100371200; aspartate aminotransferase, mitochondrial: 100370510, 100371531, 100377105.
- 3-Sulfino-L-alanine <=> L-Cysteine. L-Cysteine + Oxygen <=> 3-Sulfino-L-alanine (R00893, EC 1.13.11.20). Catalysed by cysteine dioxygenase: 100367224.
- L-Cysteine + [Enzyme]-cysteine <=> [Enzyme]-S-sulfanylcysteine. [Enzyme]-cysteine + L-Cysteine <=> [Enzyme]-S-sulfanylcysteine + L-Alanine (R07460, EC 2.8.1.7). Catalysed by cysteine desulfurase: 100369937.
- 3-Sulfino-L-alanine <=> Hypotaurine. 3-Sulfino-L-alanine <=> Hypotaurine + CO2 (R02466, EC 4.1.1.15, 4.1.1.29). Catalysed by glutamate decarboxylase: 100313619; sulfinoalanine decarboxylase / aspartate 1-decarboxylase: 100373513, 102803148.
- Taurine <=> L-Cysteate. L-Cysteate <=> Taurine + CO2 (R01682, EC 4.1.1.15, 4.1.1.29). Catalysed by glutamate decarboxylase: 100313619; sulfinoalanine decarboxylase / aspartate 1-decarboxylase: 100373513, 102803148.
- Hypotaurine <=> Taurine. Hypotaurine + NADPH + H+ + Oxygen <=> Taurine + NADP+ + H2O (R12959, EC 1.8.1.-). Catalysed by dimethylaniline monooxygenase (N-oxide forming) / hypotaurine monooxygenase: 100368941, 100368960, 100369188, 100372067, 100372791, 100374519, 100376970, 100377346, 100378568, 100378715, 102803366, 102806080, 102808145, 102809972.
- Mercaptopyruvate <=> L-Cysteine. L-Cysteine + 2-Oxoglutarate <=> Mercaptopyruvate + Glutamate (R00896, EC 2.6.1.1). Catalysed by aspartate aminotransferase, cytoplasmic: 100371200; aspartate aminotransferase, mitochondrial: 100370510, 100371531, 100377105.
- Phosphoenolpyruvate <=> Pyruvate. Nucleoside triphosphate + Pyruvate <=> NDP + Phosphoenolpyruvate (R02320, EC 2.7.1.40). Catalysed by pyruvate kinase: 100376561.
- 2-Oxoglutarate <=> Succinyl-CoA. 2-Oxoglutarate + CoA + NAD+ <=> Succinyl-CoA + CO2 + NADH + H+ (R08549, EC 1.2.1.105). Catalysed by 2-oxoglutarate dehydrogenase E1 component: 100377219; dihydrolipoyl dehydrogenase: 100375492; 2-oxoglutarate dehydrogenase E2 component (dihydrolipoamide succinyltransferase): 100375886.
- D-Glutamate <=> D-Glutamine. D-Glutamine + H2O <=> D-Glutamate + Ammonia (R01579, EC 3.5.1.2). Catalysed by glutaminase: 100374030.
- D-Glutamate <=> 5-Oxo-D-proline. D-Glutamate <=> 5-Oxo-D-proline + H2O (R01583, EC 4.2.1.48). Catalysed by D-glutamate cyclase: 100368287.
- trans,trans-Farnesyl diphosphate <=> Squalene. 2 trans,trans-Farnesyl diphosphate + NADPH + H+ <=> Squalene + 2 Diphosphate + NADP+ (R06223, EC 2.5.1.21). Catalysed by farnesyl-diphosphate farnesyltransferase: 100368580.
- Lanosterol <=> 4,4-Dimethyl-5alpha-cholesta-8,14,24-trien-3beta-ol. Lanosterol + 6 Reduced ferredoxin + 6 H+ + 3 Oxygen <=> 4,4-Dimethyl-5alpha-cholesta-8,14,24-trien-3beta-ol + Formate + 6 Oxidized ferredoxin + 4 H2O (R12323, EC 1.14.15.36). Catalysed by sterol 14alpha-demethylase: 100367489.
- Zymosterol <=> 5alpha-Cholesta-7,24-dien-3beta-ol (R04804, EC 5.3.3.5). Catalysed by cholestenol Delta-isomerase: 100371931.
- Desmosterol <=> Cholesterol. Cholesterol + NADP+ <=> Desmosterol + H+ + NADPH (R01457, EC 1.3.1.72). Catalysed by Delta24-sterol reductase: DHCR24.
- 7-Dehydrodesmosterol <=> 7-Dehydrocholesterol. 7-Dehydrodesmosterol + NADPH + H+ <=> 7-Dehydrocholesterol + NADP+ (R07507, EC 1.3.1.72). Catalysed by Delta24-sterol reductase: DHCR24.
- Lathosterol <=> 5alpha-Cholesta-7,24-dien-3beta-ol. Lathosterol + NADP+ <=> 5alpha-Cholesta-7,24-dien-3beta-ol + NADPH + H+ (R05703, EC 1.3.1.72). Catalysed by Delta24-sterol reductase: DHCR24.
- 2-Methylpropanoyl-CoA <=> 2-Methylprop-2-enoyl-CoA. 2-Methylpropanoyl-CoA + Acceptor <=> 2-Methylprop-2-enoyl-CoA + Reduced acceptor (R02661, EC 1.3.8.1, 1.3.8.5, 1.3.8.7). Catalysed by butyryl-CoA dehydrogenase: 100372351; acyl-CoA dehydrogenase: 100368424, 100369789, 100372993; short-chain 2-methylacyl-CoA dehydrogenase: 100378591.
- 2-Methylprop-2-enoyl-CoA <=> (S)-3-Hydroxyisobutyryl-CoA. 2-Methylprop-2-enoyl-CoA + H2O <=> (S)-3-Hydroxyisobutyryl-CoA (R04224, EC 4.2.1.17). Catalysed by enoyl-CoA hydratase: 100377615; enoyl-CoA hydratase / long-chain 3-hydroxyacyl-CoA dehydrogenase: HADHA.
- (S)-3-Hydroxyisobutyryl-CoA <=> (S)-3-Hydroxyisobutyrate. (S)-3-Hydroxyisobutyryl-CoA + H2O <=> CoA + (S)-3-Hydroxyisobutyrate (R05064, EC 3.1.2.4). Catalysed by 3-hydroxyisobutyryl-CoA hydrolase: 100367527.
- (S)-Methylmalonate semialdehyde <=> Propanoyl-CoA. (S)-Methylmalonate semialdehyde + CoA + NAD+ <=> Propanoyl-CoA + CO2 + NADH + H+ (R00935, EC 1.2.1.27). Catalysed by malonate-semialdehyde dehydrogenase (acetylating) / methylmalonate-semialdehyde dehydrogenase: 100374314.
- (S)-Methylmalonate semialdehyde <=> Methylmalonate. (S)-Methylmalonate semialdehyde + NAD+ + H2O <=> Methylmalonate + NADH + H+ (R03869, EC 1.2.1.3). Catalysed by aldehyde dehydrogenase (NAD+): 100367555, 100373465, 100375876, 100377174; aldehyde dehydrogenase family 9 member A1: 100373270; aldehyde dehydrogenase family 7 member A1: 100370075.
- (S)-Methylmalonate semialdehyde <=> L-3-Aminoisobutanoate. L-3-Aminoisobutanoate + 2-Oxoglutarate <=> (S)-Methylmalonate semialdehyde + L-Glutamate (R04188, EC 2.6.1.22). Catalysed by 4-aminobutyrate aminotransferase / (S)-3-amino-2-methylpropionate transaminase: 100378427, 102803733.
- 2-Methylpropanoyl-CoA <=> [Dihydrolipoyllysine-residue (2-methylpropanoyl)transferase] S-(2-methylpropanoyl)dihydrolipoyllysine. 2-Methylpropanoyl-CoA + Enzyme N6-(dihydrolipoyl)lysine <=> CoA + [Dihydrolipoyllysine-residue (2-methylpropanoyl)transferase] S-(2-methylpropanoyl)dihydrolipoyllysine (R02662, EC 2.3.1.168). Catalysed by 2-oxoisovalerate dehydrogenase E2 component (dihydrolipoyl transacylase): 100377428.
- (9Z,12Z,15Z)-Octadecatrienoic acid <=> Phosphatidylcholine. Phosphatidylcholine + H2O <=> 1-Acyl-sn-glycero-3-phosphocholine + (9Z,12Z,15Z)-Octadecatrienoic acid (R07859, EC 3.1.1.4). Catalysed by secretory phospholipase A2: 100368483, 100376160, 100376256, 102801358, 102802654, 102809769; phospholipase B1, membrane-associated: 100379026, 102805697, 102805811, 102805942, 102806057; HRAS-like suppressor 3: 102802201, 102810180.
- Phosphatidylcholine <=> Phosphatidate. Phosphatidylcholine + H2O <=> Phosphatidate + Choline (R01310, EC 3.1.4.4). Catalysed by phospholipase D1/2: PLD1 (100366642); phospholipase D3/4: 100368575.
- Phosphatidylcholine <=> Phosphatidylserine. Phosphatidylcholine + L-Serine <=> Phosphatidylserine + Choline (R07377). Catalysed by phosphatidylserine synthase 1: 102803211.
- (9Z,12Z,15Z)-Octadecatrienoic acid <=> Phosphatidylcholine. Phosphatidylcholine + H2O <=> 2-Acyl-sn-glycero-3-phosphocholine + (9Z,12Z,15Z)-Octadecatrienoic acid (R07860, EC 3.1.1.32). Catalysed by HRAS-like suppressor 3: 102802201, 102810180.
- Phenylpyruvate <=> 2-Hydroxyphenylacetate. Phenylpyruvate + Oxygen <=> 2-Hydroxyphenylacetate + CO2 (R01372, EC 1.13.11.27). Catalysed by 4-hydroxyphenylpyruvate dioxygenase: 100366744, 100372376.
- Phenylpyruvate <=> 2-Hydroxy-3-phenylpropenoate (R01378, EC 5.3.2.1). Catalysed by phenylpyruvate tautomerase: 100369257.
- 2-Phenylacetamide <=> Phenylacetic acid. 2-Phenylacetamide + H2O <=> Phenylacetic acid + Ammonia (R02540, EC 3.5.1.4). Catalysed by amidase: 100369041, 100369329, 102807487.
- 3-Fumarylpyruvate <=> Fumarate + Pyruvate. 3-Fumarylpyruvate + H2O <=> Fumarate + Pyruvate (R01085, EC 3.7.1.5). Catalysed by acylpyruvate hydrolase: 100370223, 100370519.
- L-Phenylalanine <=> Phenethylamine. L-Phenylalanine <=> Phenethylamine + CO2 (R00699, EC 4.1.1.28). Catalysed by aromatic-L-amino-acid/L-tryptophan decarboxylase: 100374376, 100378005.
- L-Phenylalanine <=> L-Tyrosine. Tetrahydrobiopterin + L-Phenylalanine + Oxygen <=> Dihydrobiopterin + L-Tyrosine + H2O (R01795, EC 1.14.16.1). Catalysed by phenylalanine-4-hydroxylase: 100313702.
- L-Tyrosine + 3,4-Dihydroxy-L-phenylalanine <=> Dopaquinone. 3,4-Dihydroxy-L-phenylalanine + L-Tyrosine + Oxygen <=> Dopaquinone + 3,4-Dihydroxy-L-phenylalanine + H2O (R02078, EC 1.14.18.1). Catalysed by tyrosinase: 100368593, 100368747, 100376573, 100376875.
- 3-(4-Hydroxyphenyl)pyruvate <=> 2-Hydroxy-3-(4-hydroxyphenyl)propenoate (R03342, EC 5.3.2.1). Catalysed by phenylpyruvate tautomerase: 100369257.
- Mandelonitrile <=> Prunasin. Prunasin + H2O <=> Mandelonitrile + D-Glucose (R02558, EC 3.2.1.21). Catalysed by beta-glucosidase: 100375100, 100375243, 100375395, 102810079.
- Prunasin <=> Amygdalin. Prunasin + D-Glucose <=> Amygdalin + H2O (R02985, EC 3.2.1.21). Catalysed by beta-glucosidase: 100375100, 100375243, 100375395, 102810079.
- Caffeate <=> Caffeoyl-CoA. ATP + Caffeate + CoA <=> AMP + Diphosphate + Caffeoyl-CoA (R01943, EC 6.2.1.12). Catalysed by 4-coumarate--CoA ligase: 100373806, 100374282, 100377026, 100377139, 100377142, 102807583.
- Quercetin <=> Isoquercitrin. Isoquercitrin + H2O <=> Quercetin + beta-D-Glucose (R13065, EC 3.2.1.21). Catalysed by beta-glucosidase: 100375100, 100375243, 100375395, 102810079.
- Ferulate <=> Feruloyl-CoA. ATP + Ferulate + CoA <=> AMP + Diphosphate + Feruloyl-CoA (R02194, EC 6.2.1.12). Catalysed by 4-coumarate--CoA ligase: 100373806, 100374282, 100377026, 100377139, 100377142, 102807583.
- Sinapate <=> Sinapoyl-CoA. ATP + Sinapate + CoA <=> AMP + Diphosphate + Sinapoyl-CoA (R02221, EC 6.2.1.12). Catalysed by 4-coumarate--CoA ligase: 100373806, 100374282, 100377026, 100377139, 100377142, 102807583.
- 5-Hydroxyferulic acid <=> 5-Hydroxyferuloyl-CoA. 5-Hydroxyferulic acid + CoA + ATP <=> 5-Hydroxyferuloyl-CoA + AMP + Diphosphate (R06583, EC 6.2.1.12). Catalysed by 4-coumarate--CoA ligase: 100373806, 100374282, 100377026, 100377139, 100377142, 102807583.
- 4-Coumaryl alcohol <=> p-Hydroxyphenyl lignin (R04007, EC 1.11.1.7). Catalysed by peroxiredoxin 6: 100368122.
- Coniferyl alcohol <=> Guaiacyl lignin (R02596, EC 1.11.1.7). Catalysed by peroxiredoxin 6: 100368122.
- Sinapyl alcohol <=> Syringyl lignin (R03919, EC 1.11.1.7). Catalysed by peroxiredoxin 6: 100368122.
- 2,3-Bisphospho-D-glycerate <=> 2-Phospho-D-glycerate. 2,3-Bisphospho-D-glycerate + H2O <=> 2-Phospho-D-glycerate + Orthophosphate (R09532, EC 3.1.3.80). Catalysed by multiple inositol-polyphosphate phosphatase / 2,3-bisphosphoglycerate 3-phosphatase: 100376334, 102806176.
- GTP <=> GMP. GTP + H2O <=> GMP + Diphosphate (R00426, EC 3.6.1.9). Catalysed by ectonucleotide pyrophosphatase/phosphodiesterase family member 1/3: 102800943, 102806139.
- GMP <=> GDP. GDP + H2O <=> GMP + Orthophosphate (R00328, EC 3.6.1.5, 3.6.1.6). Catalysed by apyrase: 100368830; ectonucleoside triphosphate diphosphohydrolase 5/6: 100369288; soluble calcium-activated nucleotidase 1: 100378249; ectonucleoside triphosphate diphosphohydrolase 4: 100374157.
- GDP <=> GTP. GTP + H2O <=> GDP + Orthophosphate (R00335, EC 3.6.1.5). Catalysed by apyrase: 100368830.
- Guanosine 3',5'-bis(diphosphate) <=> GDP. Guanosine 3',5'-bis(diphosphate) + H2O <=> GDP + Diphosphate (R00336, EC 3.1.7.2). Catalysed by guanosine-3',5'-bis(diphosphate) 3'-pyrophosphohydrolase: 100374440.
- GDP <=> GTP. GTP + Pyruvate <=> GDP + Phosphoenolpyruvate (R00430, EC 2.7.1.40). Catalysed by pyruvate kinase: 100376561.
- GTP <=> 3',5'-Cyclic GMP. GTP <=> 3',5'-Cyclic GMP + Diphosphate (R00434, EC 4.6.1.1, 4.6.1.2). Catalysed by guanylate cyclase, other: 100313627, 100374171, 100374319, 100377287, 100378914; adenylate cyclase 2: 102803250; adenylate cyclase 3: ADCY3 (100372163); adenylate cyclase 5: 100376780; adenylate cyclase 8: 100370378; guanylate cyclase soluble subunit beta: 100368244, 100368682, 102807000; guanylate cyclase 2F: 100377012; atrial natriuretic peptide receptor 1: 100372572; guanylate cyclase 2G: 100367264, 100374109, 100375843, 100378113, 100378264, 100378417, 102805006.
- 3',5'-Cyclic GMP <=> GMP. 3',5'-Cyclic GMP + H2O <=> GMP (R01234, EC 3.1.4.17, 3.1.4.35). Catalysed by dual 3',5'-cyclic-AMP and -GMP phosphodiesterase 11: 102802585; calcium/calmodulin-dependent 3',5'-cyclic nucleotide phosphodiesterase: 100376069; retinal rod rhodopsin-sensitive cGMP 3',5'-cyclic phosphodiesterase subunit delta: 100313575; high affinity cGMP-specific 3',5'-cyclic phosphodiesterase 9: 100368787, 100370560; cGMP-specific 3',5'-cyclic phosphodiesterase, invertebrate: 100369315; cGMP-dependent 3',5'-cyclic phosphodiesterase: 100370723; cAMP and cAMP-inhibited cGMP 3',5'-cyclic phosphodiesterase 10: 102801166, 102803412; cGMP-inhibited 3',5'-cyclic phosphodiesterase A: 100372877.
- Guanine <=> GMP. GMP + Diphosphate <=> Guanine + 5-Phospho-alpha-D-ribose 1-diphosphate (R01229, EC 2.4.2.8). Catalysed by hypoxanthine phosphoribosyltransferase: 102800729.
- Xanthine <=> Xanthosine 5'-phosphate. Xanthosine 5'-phosphate + Diphosphate <=> Xanthine + 5-Phospho-alpha-D-ribose 1-diphosphate (R02142, EC 2.4.2.8). Catalysed by hypoxanthine phosphoribosyltransferase: 102800729.
- Xanthosine 5'-phosphate <=> Xanthosine. Xanthosine 5'-phosphate + H2O <=> Xanthosine + Orthophosphate (R02719, EC 3.1.3.5). Catalysed by 5'-nucleotidase: 100372896, 100374518, 102802362, 102803947, 102804620; 5'-nucleotidase: 100371131, 100371283, 100371388, 100371697, 100376987, 100378171, 100378832, 102804062.
- Xanthosine <=> Xanthine. Xanthosine + Orthophosphate <=> Xanthine + alpha-D-Ribose 1-phosphate (R02297, EC 2.4.2.1). Catalysed by purine-nucleoside phosphorylase: 100377563.
- 1,7-Dimethylxanthine <=> 1,7-Dimethyluric acid. 1,7-Dimethylxanthine + Oxygen + H2O <=> 1,7-Dimethyluric acid + Hydrogen peroxide (R07977, EC 1.17.3.2). Catalysed by xanthine dehydrogenase/oxidase: 100367784, 100369948, 100370093, 100370241, 100371837, 100374085, 100374238, 100374711, 102807482, 102808189.
- dGTP <=> dGMP. dGTP + H2O <=> dGMP + Diphosphate (R01855, EC 3.6.1.-). Catalysed by XTP/dITP diphosphohydrolase: 102802438.
- Deoxyguanosine <=> dGMP. dGMP + H2O <=> Deoxyguanosine + Orthophosphate (R01968, EC 3.1.3.5, 3.1.3.89). Catalysed by 5'-nucleotidase: 100372896, 100374518, 102802362, 102803947, 102804620; 5'-deoxynucleotidase: 100376977; 5'-nucleotidase: 100371131, 100371283, 100371388, 100371697, 100376987, 100378171, 100378832, 102804062.
- Deoxyguanosine <=> Guanine. Deoxyguanosine + Orthophosphate <=> Guanine + 2-Deoxy-D-ribose 1-phosphate (R01969, EC 2.4.2.1). Catalysed by purine-nucleoside phosphorylase: 100377563.
- Dihydrofolate <=> Folate. Dihydrofolate + NAD+ <=> Folate + NADH + H+ (R02235, EC 1.5.1.3). Catalysed by dihydrofolate reductase: 100374824, 102803922.
- Folate <=> Tetrahydrofolate. Tetrahydrofolate + 2 NAD+ <=> Folate + 2 NADH + 2 H+ (R00937, EC 1.5.1.3). Catalysed by dihydrofolate reductase: 100374824, 102803922.
- Tetrahydrofolate <=> 10-Formyltetrahydrofolate. 10-Formyltetrahydrofolate + NADP+ + H2O <=> Tetrahydrofolate + CO2 + NADPH + H+ (R00941, EC 1.5.1.6). Catalysed by formyltetrahydrofolate dehydrogenase: 100377034.
- 5,10-Methylenetetrahydrofolate <=> 5-Methyltetrahydrofolate. 5-Methyltetrahydrofolate + NADP+ <=> 5,10-Methylenetetrahydrofolate + NADPH + H+ (R01224, EC 1.5.1.53). Catalysed by methylenetetrahydrofolate reductase (NADPH): MTHFR (100368141).
- Tetrahydrofolate <=> Folinic acid. Folinic acid + L-Glutamate <=> Tetrahydrofolate + N-Formyl-L-glutamate (R03189, EC 2.1.2.5). Catalysed by glutamate formiminotransferase / formiminotetrahydrofolate cyclodeaminase: 100369906.
- Folinic acid <=> 5,10-Methenyltetrahydrofolate. ATP + Folinic acid + H+ <=> ADP + Orthophosphate + 5,10-Methenyltetrahydrofolate (R02301, EC 6.3.3.2). Catalysed by 5-formyltetrahydrofolate cyclo-ligase: 100369886.
- 5,10-Methenyltetrahydrofolate <=> 5-Formiminotetrahydrofolate. 5-Formiminotetrahydrofolate + H+ <=> 5,10-Methenyltetrahydrofolate + Ammonia (R02302, EC 4.3.1.4). Catalysed by glutamate formiminotransferase / formiminotetrahydrofolate cyclodeaminase: 100369906.
- Tetrahydrofolate <=> 10-Formyltetrahydrofolate. L-Methionyl-tRNA + 10-Formyltetrahydrofolate <=> Tetrahydrofolate + N-Formylmethionyl-tRNA (R03940, EC 2.1.2.9). Catalysed by methionyl-tRNA formyltransferase: 102804917.
- Tetrahydrofolate <=> 5,10-Methenyltetrahydrofolate. 5'-Phosphoribosylglycinamide + 5,10-Methenyltetrahydrofolate + H2O <=> 5'-Phosphoribosyl-N-formylglycinamide + Tetrahydrofolate (R04326, EC 2.1.2.2). Catalysed by phosphoribosylamine--glycine ligase / phosphoribosylglycinamide formyltransferase / phosphoribosylformylglycinamidine cyclo-ligase: 100370502.
- Folate <=> Tetrahydrofolate. Tetrahydrofolate + 2 NADP+ <=> Folate + 2 NADPH + 2 H+ (R00940, EC 1.5.1.3). Catalysed by dihydrofolate reductase: 100374824, 102803922.
- Dihydrofolate <=> Folate. Dihydrofolate + NADP+ <=> Folate + NADPH + H+ (R02236, EC 1.5.1.3). Catalysed by dihydrofolate reductase: 100374824, 102803922.
- Methanethiol <=> Hydrogen sulfide. Methanethiol + Oxygen + H2O <=> Hydrogen sulfide + Formaldehyde + Hydrogen peroxide (R01851, EC 1.8.3.4). Catalysed by methanethiol oxidase: 100370469, 100376267.
- Thiosulfate <=> Sulfite. Thiosulfate + Cyanide ion <=> Sulfite + Thiocyanate (R01931, EC 2.8.1.1). Catalysed by thiosulfate/3-mercaptopyruvate sulfurtransferase: 100372198, 100377238, 100378431, 100378582.
- ADP <=> AMP. ADP + H2O <=> AMP + Orthophosphate (R00122, EC 3.6.1.5). Catalysed by apyrase: 100368830.
- AMP <=> Adenosine. ATP + Adenosine <=> ADP + AMP (R00185, EC 2.7.1.20). Catalysed by adenosine kinase: 100371695.
- Adenosine <=> Adenine. Adenosine + Orthophosphate <=> Adenine + alpha-D-Ribose 1-phosphate (R01561, EC 2.4.2.1). Catalysed by purine-nucleoside phosphorylase: 100377563.
- P1,P4-Bis(5'-adenosyl)tetraphosphate <=> ATP. P1,P4-Bis(5'-adenosyl)tetraphosphate + H2O <=> ATP + AMP (R00184, EC 3.6.1.17). Catalysed by bis(5'-nucleosidyl)-tetraphosphatase: 100371369.
- ATP <=> AMP. ATP + H2O <=> AMP + Diphosphate (R00087, EC 3.6.1.9). Catalysed by ectonucleotide pyrophosphatase/phosphodiesterase family member 1/3: 102800943, 102806139.
- ATP <=> 3',5'-Cyclic AMP. ATP <=> 3',5'-Cyclic AMP + Diphosphate (R00089, EC 4.6.1.1). Catalysed by adenylate cyclase 2: 102803250; adenylate cyclase 3: ADCY3; adenylate cyclase 5: 100376780; adenylate cyclase 8: 100370378.
- 3',5'-Cyclic AMP <=> AMP. 3',5'-Cyclic AMP + H2O <=> AMP (R00191, EC 3.1.4.17, 3.1.4.53). Catalysed by cAMP-specific phosphodiesterase 4: 100374315; dual 3',5'-cyclic-AMP and -GMP phosphodiesterase 11: 102802585; calcium/calmodulin-dependent 3',5'-cyclic nucleotide phosphodiesterase: 100376069; cGMP-dependent 3',5'-cyclic phosphodiesterase: 100370723; high affinity cAMP-specific 3',5'-cyclic phosphodiesterase 7: 100372640; high affinity cAMP-specific and IBMX-insensitive 3',5'-cyclic phosphodiesterase 8: PDE8B (100375120); cAMP and cAMP-inhibited cGMP 3',5'-cyclic phosphodiesterase 10: 102801166, 102803412; cGMP-inhibited 3',5'-cyclic phosphodiesterase A: 100372877.
- dATP <=> dADP. dATP + Pyruvate <=> dADP + Phosphoenolpyruvate (R01138, EC 2.7.1.40). Catalysed by pyruvate kinase: 100376561.
- dADP <=> dAMP. ATP + dAMP <=> ADP + dADP (R01547, EC 2.7.4.3). Catalysed by adenylate kinase: 100368938, 100369935, 100374806; adenylate kinase: 100366893; adenylate/nucleoside-diphosphate kinase: 100377582.
- dAMP <=> Deoxyadenosine. dAMP + H2O <=> Deoxyadenosine + Orthophosphate (R02088, EC 3.1.3.5, 3.1.3.89). Catalysed by 5'-nucleotidase: 100372896, 100374518, 102802362, 102803947, 102804620; 5'-deoxynucleotidase: 100376977; 5'-nucleotidase: 100371131, 100371283, 100371388, 100371697, 100376987, 100378171, 100378832, 102804062.
- Deoxyadenosine <=> Deoxyinosine. Deoxyadenosine + H2O <=> Deoxyinosine + Ammonia (R02556, EC 3.5.4.4). Catalysed by adenosine deaminase: 100376565, 100377048; adenosine deaminase CECR1: 100370825, 100370977.
- Deoxyadenosine <=> Adenine. Deoxyadenosine + Orthophosphate <=> Adenine + 2-Deoxy-D-ribose 1-phosphate (R02557, EC 2.4.2.1). Catalysed by purine-nucleoside phosphorylase: 100377563.
- Sulfite <=> Sulfate. Sulfite + Oxygen + H2O <=> Sulfate + Hydrogen peroxide (R00533, EC 1.8.3.1). Catalysed by sulfite oxidase: 100378014.
- Hydrogen sulfide <=> S-Sulfanylglutathione. Hydrogen sulfide + Glutathione + Quinone <=> S-Sulfanylglutathione + Hydroquinone (R11929, EC 1.8.5.8). Catalysed by eukaryotic sulfide quinone oxidoreductase: 100378456.
- S-Sulfanylglutathione <=> Sulfite. S-Sulfanylglutathione + Oxygen + H2O <=> Glutathione + Sulfite (R08678, EC 1.13.11.18). Catalysed by sulfur dioxygenase: 100376690, 100376840, 100376992.
- Cob(I)yrinate a,c diamide <=> Adenosyl cobyrinate a,c diamide. Cob(I)yrinate a,c diamide + ATP <=> Adenosyl cobyrinate a,c diamide + Triphosphate (R05220, EC 2.5.1.17). Catalysed by cob(I)alamin adenosyltransferase: 100370870.
- Hypoxanthine <=> Deoxyinosine. Deoxyinosine + Orthophosphate <=> Hypoxanthine + 2-Deoxy-D-ribose 1-phosphate (R02748, EC 2.4.2.1). Catalysed by purine-nucleoside phosphorylase: 100377563.
- IMP <=> Hypoxanthine. IMP + Diphosphate <=> Hypoxanthine + 5-Phospho-alpha-D-ribose 1-diphosphate (R01132, EC 2.4.2.8). Catalysed by hypoxanthine phosphoribosyltransferase: 102800729.
- IMP <=> GMP. IMP + Ammonia + NADP+ <=> GMP + NADPH + H+ (R01134, EC 1.7.1.7). Catalysed by GMP reductase: 100375673.
- Dimethylallyl diphosphate <=> tRNA containing 6-isopentenyladenosine. Dimethylallyl diphosphate + tRNA adenine <=> Diphosphate + tRNA containing 6-isopentenyladenosine (R01122, EC 2.5.1.75). Catalysed by tRNA dimethylallyltransferase: 102810275.
- 3-Methyl-2-oxobutanoic acid <=> [Dihydrolipoyllysine-residue (2-methylpropanoyl)transferase] S-(2-methylpropanoyl)dihydrolipoyllysine. 3-Methyl-2-oxobutanoic acid + Enzyme N6-(lipoyl)lysine <=> [Dihydrolipoyllysine-residue (2-methylpropanoyl)transferase] S-(2-methylpropanoyl)dihydrolipoyllysine + CO2 (R01701, EC 1.2.4.4). Catalysed by 2-oxoisovalerate dehydrogenase E1 component subunit alpha: 100373909, 100374063; 2-oxoisovalerate dehydrogenase E1 component subunit beta: 100367645.
- 2-Oxobutanoate <=> 2-(alpha-Hydroxypropyl)thiamine diphosphate. 2-Oxobutanoate + Thiamin diphosphate <=> 2-(alpha-Hydroxypropyl)thiamine diphosphate + CO2 (R10996, EC 1.2.4.4). Catalysed by 2-oxoisovalerate dehydrogenase E1 component subunit alpha: 100373909, 100374063; 2-oxoisovalerate dehydrogenase E1 component subunit beta: 100367645.
- 2-(alpha-Hydroxypropyl)thiamine diphosphate <=> Enzyme N6-(S-propyldihydrolipoyl)lysine. 2-(alpha-Hydroxypropyl)thiamine diphosphate + Enzyme N6-(lipoyl)lysine <=> Enzyme N6-(S-propyldihydrolipoyl)lysine + Thiamin diphosphate (R10997, EC 1.2.4.4). Catalysed by 2-oxoisovalerate dehydrogenase E1 component subunit alpha: 100373909, 100374063; 2-oxoisovalerate dehydrogenase E1 component subunit beta: 100367645.
- (S)-3-Methyl-2-oxopentanoic acid <=> [Dihydrolipoyllysine-residue (2-methylpropanoyl)transferase] S-(2-methylbutanoyl)dihydrolipoyllysine. (S)-3-Methyl-2-oxopentanoic acid + Enzyme N6-(lipoyl)lysine <=> [Dihydrolipoyllysine-residue (2-methylpropanoyl)transferase] S-(2-methylbutanoyl)dihydrolipoyllysine + CO2 (R04225, EC 1.2.4.4). Catalysed by 2-oxoisovalerate dehydrogenase E1 component subunit alpha: 100373909, 100374063; 2-oxoisovalerate dehydrogenase E1 component subunit beta: 100367645.
- (S)-2-Methylbutanoyl-CoA <=> [Dihydrolipoyllysine-residue (2-methylpropanoyl)transferase] S-(2-methylbutanoyl)dihydrolipoyllysine. (S)-2-Methylbutanoyl-CoA + Enzyme N6-(dihydrolipoyl)lysine <=> CoA + [Dihydrolipoyllysine-residue (2-methylpropanoyl)transferase] S-(2-methylbutanoyl)dihydrolipoyllysine (R03174, EC 2.3.1.168). Catalysed by 2-oxoisovalerate dehydrogenase E2 component (dihydrolipoyl transacylase): 100377428.
- D-Fructose <=> D-Fructose 6-phosphate. ATP + D-Fructose <=> ADP + D-Fructose 6-phosphate (R00760, EC 2.7.1.1). Catalysed by hexokinase: 100367443, 100376318, 102807062.
- D-Fructose <=> D-Fructose 1-phosphate. ATP + D-Fructose <=> ADP + D-Fructose 1-phosphate (R00866, EC 2.7.1.3). Catalysed by ketohexokinase: 100372840.
- D-Fructose 1-phosphate <=> Glycerone phosphate. D-Fructose 1-phosphate <=> Glycerone phosphate + D-Glyceraldehyde (R02568, EC 4.1.2.13). Catalysed by fructose-bisphosphate aldolase, class I: 100303507.
- alpha-D-Glucose <=> beta-D-Glucose (R01602, EC 5.1.3.3). Catalysed by aldose 1-epimerase: 100376460.
- beta-D-Glucose <=> beta-D-Glucose 6-phosphate. ATP + beta-D-Glucose <=> ADP + beta-D-Glucose 6-phosphate (R01600, EC 2.7.1.1). Catalysed by hexokinase: 100367443, 100376318, 102807062.
- beta-D-Glucose <=> beta-D-Glucose 6-phosphate. beta-D-Glucose + ADP <=> beta-D-Glucose 6-phosphate + AMP (R09086, EC 2.7.1.147). Catalysed by ADP-dependent glucokinase: 100369409, 100378667.
- alpha-D-Glucose <=> Dextrin. Dextrin + H2O <=> D-Glucose + Dextrin (R01791, EC 3.2.1.3). Catalysed by maltase-glucoamylase: 102809918.
- alpha-D-Glucose 6-phosphate <=> alpha-D-Glucose. alpha-D-Glucose 6-phosphate + H2O <=> alpha-D-Glucose + Orthophosphate (R01788, EC 3.1.3.9). Catalysed by glucose-6-phosphatase: 100376431.
- (Man)1 (Ser/Thr)1 <=> (GlcNAc)1 (Man)1 (Ser/Thr)1. UDP-N-acetyl-D-glucosamine + G13027 <=> UDP + G13026 (R07619, EC 2.4.1.-). Catalysed by beta-1,2-N-acetylglucosaminyltransferase: 100366886.
- CTP <=> CMP. CTP + H2O <=> CMP + Diphosphate (R00515, EC 3.6.1.9). Catalysed by ectonucleotide pyrophosphatase/phosphodiesterase family member 1/3: 102800943, 102806139.
- CMP <=> Cytidine. CMP + H2O <=> Cytidine + Orthophosphate (R00511, EC 3.1.3.5, 3.1.3.91). Catalysed by 5'-nucleotidase: 100372896, 100374518, 102802362, 102803947, 102804620; 5'-nucleotidase: 100371131, 100371283, 100371388, 100371697, 100376987, 100378171, 100378832, 102804062; 7-methylguanosine nucleotidase: 102805636.
- Cytidine <=> Uridine. Cytidine + H2O <=> Uridine + Ammonia (R01878, EC 3.5.4.5). Catalysed by cytidine deaminase: 100378351, 102801840, 102806530.
- Malonate <=> Malonyl-CoA. ATP + Malonate + CoA <=> AMP + Diphosphate + Malonyl-CoA (R12300, EC 6.2.1.76, 6.2.1.-). Catalysed by malonyl-CoA/methylmalonyl-CoA synthetase: 102806707, 102808696.

The pathway described above: Metabolic pathways - Saccoglossus kowalevskii (acorn worm)
KEGG pathway sko01100
